Metabolite Repair in an organism that the file does not name
Subsystem of Halo-GEM_v1 (Halo-GEM), a genome-scale metabolic model of an organism that the file does not name. It holds 4 reactions and 1 gene.

1. NADPHX epimerase (NADPHXE)
   (R)-NADPHX <-> (S)-NADPHX  (cytosol)
   Genes: TD01GL002381

2. NADPHX dehydratase (NADPHXD)
   ADP + (S)-NADPHX -> AMP + NADPH + H+ + phosphate  (cytosol)
   Genes: TD01GL002381

3. NADHX epimerase (NADHXE)
   Adenosine 5'-(3-{5-[(2S)-5-carbamoyl-2-hydroxy-3,4-dihydropyridin-1-yl]-5-deoxy-?-D-ribofuranosyl} dihydrogen diphosphate) <-> (R)-NADHX  (cytosol)
   Genes: TD01GL002381

4. NADHX dehydratase (NADHXD)
   ADP + Adenosine 5'-(3-{5-[(2S)-5-carbamoyl-2-hydroxy-3,4-dihydropyridin-1-yl]-5-deoxy-?-D-ribofuranosyl} dihydrogen diphosphate) -> AMP + NADH + H+ + phosphate  (cytosol)
   Genes: TD01GL002381